Cholesterol metabolism in Salmonella enterica subsp enterica serovar Newport str JS09102
Subsystem of AGORA2 Salmonella enterica subsp enterica serovar Newport str JS09102, a genome-scale metabolic model of Salmonella enterica subsp enterica serovar Newport str JS09102, version 2.01. It holds 4 reactions and 5 genes.

1. Dimethylallyltranstransferase (DMATT), EC 2.5.1.1
   Dimethylallyl diphosphate + Isopentenyl diphosphate => Geranyl diphosphate + Diphosphate  (cytosol)
   Genes: unknown gene and (WP_000348076.1 or G209_RS41815) and unknown gene and (G209_RS33445 or WP_001047354.1)

2. Geranyltranstransferase (GRTT), EC 2.5.1.10
   Geranyl diphosphate + Isopentenyl diphosphate => Farnesyl diphosphate + Diphosphate  (cytosol)
   Genes: ((G209_RS41815 or WP_000348076.1) and unknown genes and (G209_RS33445 or WP_001047354.1)) or (WP_000348076.1 or G209_RS41815)

3. Farnesyltranstransferase (FRTT), EC 2.5.1.29
   Farnesyl diphosphate + Isopentenyl diphosphate => 2-trans,6-trans,10-trans-geranylgeranyl diphosphate(3-) + Diphosphate  (cytosol)
   Genes: G209_RS33445 or WP_001047354.1

4. Farnesyltranstransferase (Trans, Trans, Cis-Geranylgeranyl Diphosphate-Generating) (FT), EC 2.5.1.-
   Farnesyl diphosphate + Isopentenyl diphosphate => Diphosphate + trans,trans,cis-Geranylgeranyl diphosphate  (cytosol)
   Genes: G209_RS40610